Leptolyngbya_sp.O-77 (paromita98/RECONSTRUCTION-OF-GENOME-SCALE-METABOLIC-MODEL): genome-scale metabolic model of an organism or community that the file does not name
File Leptolyngbya_sp.O-77-draft.xml in the GitHub repository paromita98/RECONSTRUCTION-OF-GENOME-SCALE-METABOLIC-MODEL.
gapseq version: 1.4.0 27684cdd; Sequence DB md5sum: 954ab58 (2024-11-06, Bacteria)

The model has 1757 reactions, 1681 metabolites and 656 genes. Metabolites by compartment: cytosol 1517, extracellular space 155, periplasm 9.

Subsystems (reactions, genes):
- Reactions with no subsystem: 178, 90
- Exchange and demand reactions: 156, 0
- palmitate biosynthesis II (type II fatty acid synthase): 96, 9
- stearate biosynthesis II (bacteria and plants): 96, 9
- PWY-8279: 87, 9
- stearate biosynthesis IV: 82, 8
- phytol degradation: 80, 13
- anteiso-branched-chain fatty acid biosynthesis: 68, 10
- odd iso-branched-chain fatty acid biosynthesis: 68, 10
- even iso-branched-chain fatty acid biosynthesis: 68, 10
- mycolate biosynthesis: 64, 9
- sphingosine and sphingosine-1-phosphate metabolism: 63, 19
- palmitoleate biosynthesis I (from (5Z)-dodec-5-enoate): 63, 8
- fatty acid elongation -- saturated: 62, 7
- streptorubin B biosynthesis: 59, 7
- serotonin degradation: 58, 13
- noradrenaline and adrenaline degradation: 58, 13
- 8-amino-7-oxononanoate biosynthesis I: 58, 7
- (5Z)-dodecenoate biosynthesis I: 57, 6
- gondoate biosynthesis (anaerobic): 57, 6
- oleate biosynthesis IV (anaerobic): 57, 6
- (5Z)-dodecenoate biosynthesis II: 57, 6
- octane oxidation: 56, 11
- fatty acid alpha-oxidation II: 56, 11
- ceramide degradation by alpha-oxidation: 56, 11
- ceramide and sphingolipid recycling and degradation (yeast): 56, 11
- tetradecanoate biosynthesis (mitochondria): 54, 8
- cis-vaccenate biosynthesis: 52, 8
- heterolactic fermentation: 51, 19
- suberin monomers biosynthesis: 50, 3
- octanoyl-[acyl-carrier protein] biosynthesis (mitochondria, yeast): 48, 6
- cutin biosynthesis: 47, 1
- stearate biosynthesis I (animals and fungi): 47, 1
- sporopollenin precursors biosynthesis: 47, 1
- L-tryptophan degradation V (side chain pathway): 46, 9
- glycolysis I (from glucose 6-phosphate): 43, 16
- ethanol degradation II: 43, 12
- glycolysis III (from glucose): 42, 13
- L-tryptophan degradation X (mammalian, via tryptamine): 42, 13
- aromatic biogenic amine degradation (bacteria): 42, 14
- stearate biosynthesis III (fungi): 42, 8
- putrescine degradation III: 41, 12
- dopamine degradation: 41, 12
- 8-amino-7-oxononanoate biosynthesis IV: 40, 5
- palmitate biosynthesis I (type I fatty acid synthase): 40, 11
- glycolysis II (from fructose 6-phosphate): 39, 15
- oleate biosynthesis I (plants): 39, 3
- BIFIDOSHUNT2: 37, 17
- salidroside biosynthesis: 37, 3
- pyruvate fermentation to isobutanol (engineered): 36, 8
- Bifidobacterium shunt: 36, 17
- glycolysis IV (plant cytosol): 35, 12
- fatty acid biosynthesis initiation (type I): 35, 11
- phenylethanol biosynthesis: 35, 3
- capsaicin biosynthesis: 35, 2
- long chain fatty acid ester synthesis (engineered): 34, 6
- mitochondrial NADPH production (yeast): 34, 17
- formaldehyde assimilation II (assimilatory RuMP Cycle): 34, 5
- CDP-diacylglycerol biosynthesis II: 34, 3
- CDP-diacylglycerol biosynthesis I: 34, 3
- CDP-diacylglycerol biosynthesis III: 34, 3
- oleate beta-oxidation: 33, 1
- long-chain fatty acid activation: 33, 1
- wax esters biosynthesis II: 33, 1
- gamma-linolenate biosynthesis II (animals): 33, 1
- linoleate biosynthesis II (animals): 33, 1
- phosphatidylcholine acyl editing: 33, 1
- 6-gingerol analog biosynthesis (engineered): 33, 1
- alkane biosynthesis II: 33, 1
- icosapentaenoate biosynthesis II (6-desaturase, mammals): 33, 1
- fatty acid salvage: 33, 1
- icosapentaenoate biosynthesis III (8-desaturase, mammals): 33, 1
- dZTP biosynthesis: 31, 4
- pyrimidine deoxyribonucleotides de novo biosynthesis III: 30, 24
- pyrimidine deoxyribonucleotides de novo biosynthesis I: 30, 24
- tunicamycin biosynthesis: 30, 2
- pyrimidine deoxyribonucleotides de novo biosynthesis II: 29, 3
- TCA cycle I (prokaryotic): 29, 8
- L-phenylalanine degradation IV (mammalian, via side chain): 29, 10
- Rubisco shunt: 28, 11
- guanosine nucleotides degradation II: 28, 4
- adenosine nucleotides degradation II: 28, 2
- histamine degradation: 28, 12
- 1,3-propanediol biosynthesis (engineered): 28, 4
- butanol and isobutanol biosynthesis (engineered): 27, 9
- Calvin-Benson-Bassham cycle: 27, 13
- adenosine nucleotides degradation I: 27, 3
- guanosine nucleotides degradation I: 27, 3
- guanosine nucleotides degradation III: 27, 3
- TCA cycle IV (2-oxoglutarate decarboxylase): 27, 12
- partial TCA cycle (obligate autotrophs): 27, 7
- formaldehyde assimilation III (dihydroxyacetone cycle): 27, 12
- pyridine nucleotide cycling (plants): 26, 7
- inosine 5'-phosphate degradation: 26, 2
- ethanol degradation III: 26, 11
- ethanol degradation IV: 26, 11
- TCA cycle VII (acetate-producers): 26, 6
- TCA cycle VI (Helicobacter): 26, 6
- methylaspartate cycle: 25, 8
- TCA cycle V (2-oxoglutarate synthase): 25, 8
- 3-methylbutanol biosynthesis (engineered): 25, 8
- PWY-8427: 25, 3
- petroselinate biosynthesis: 25, 6
- glycogen degradation I: 24, 8
- reductive TCA cycle I: 24, 7
- L-isoleucine biosynthesis I (from threonine): 23, 9
- gluconeogenesis I: 23, 16
- PWY-8404: 23, 11
- fatty acid alpha-oxidation I (plants): 23, 10
- alkane oxidation: 23, 10
- hypotaurine degradation: 23, 10
- limonene degradation IV (anaerobic): 23, 10
- sucrose biosynthesis II: 23, 11
- L-isoleucine biosynthesis III: 21, 8
- L-valine biosynthesis: 21, 8
- glycolysis V (Pyrococcus): 21, 10
- pyruvate fermentation to ethanol I: 21, 4
- acetylene degradation: 21, 5
- ethanolamine utilization: 21, 5
- glycogen degradation II: 21, 6
- FOLATE-SYN-GS1: 21, 5
- TYR-DEG-4HPAC: 21, 7
- L-valine degradation II: 21, 2
- L-leucine degradation III: 21, 2
- L-isoleucine degradation II: 21, 2
- plasmalogen biosynthesis I (aerobic): 21, 2
- anandamide biosynthesis I: 21, 2
- anandamide biosynthesis II: 21, 2
- palmitoyl ethanolamide biosynthesis: 21, 2
- adenine and adenosine salvage III: 20, 2
- L-tyrosine degradation III: 20, 4
- L-phenylalanine degradation III: 20, 4
- bacterial bioluminescence: 20, 2
- tRNA charging: 20, 22
- NAD/NADP-NADH/NADPH cytosolic interconversion (yeast): 19, 10
- guanine and guanosine salvage II: 19, 3
- L-glutamine biosynthesis III: 19, 7
- ethanol degradation I: 19, 3
- pyruvate fermentation to ethanol III: 19, 3
- TCA cycle II (plants and fungi): 19, 8
- TCA cycle III (animals): 19, 8
- gluconeogenesis III: 19, 13
- (S)-propane-1,2-diol degradation: 19, 3
- phenylethylamine degradation I: 19, 6
- L-isoleucine biosynthesis IV: 18, 9
- L-methionine degradation III: 18, 6
- pyruvate fermentation to ethanol II: 18, 6
- guanine and guanosine salvage: 18, 2
- anaerobic energy metabolism (invertebrates, cytosol): 18, 10
- phosphatidate biosynthesis (yeast): 18, 2
- L-tryptophan degradation VI (via tryptamine): 18, 2
- melatonin degradation II: 18, 2
- diacylglycerol and triacylglycerol biosynthesis: 18, 2
- cellulose degradation II (fungi): 17, 2
- NAD salvage pathway III (to nicotinamide riboside): 17, 2
- guanosine ribonucleotides de novo biosynthesis: 17, 3
- indole-3-acetate biosynthesis II: 17, 4
- reductive TCA cycle II: 17, 6
- TCA cycle VIII (Chlamydia): 17, 9
- acetaldehyde biosynthesis I: 17, 1
- pentose phosphate pathway (non-oxidative branch) II: 17, 4
- stigma estolide biosynthesis: 17, 1
- phospholipid remodeling (phosphatidate, yeast): 17, 1
- oleate biosynthesis III (cyanobacteria): 17, 1
- palmitoleate biosynthesis III (cyanobacteria): 17, 1
- L-isoleucine biosynthesis II: 16, 10
- UTP and CTP dephosphorylation I: 16, 22
- ppGpp biosynthesis: 16, 3
- type I lipoteichoic acid biosynthesis (S. aureus): 16, 3
- purine ribonucleosides degradation: 16, 2
- xyloglucan degradation II (exoglucanase): 16, 1
- MUC-GLYCAN DEG: 16, 1
- alpha-tomatine degradation: 15, 1
- linamarin degradation: 15, 1
- coumarin biosynthesis (via 2-coumarate): 15, 1
- lotaustralin degradation: 15, 1
- linustatin bioactivation: 15, 1
- neolinustatin bioactivation: 15, 1
- firefly bioluminescence: 15, 1
- pyrimidine deoxyribonucleotides de novo biosynthesis IV: 15, 23
- pyrimidine deoxyribonucleotides biosynthesis from CTP: 15, 23
- pyrimidine deoxyribonucleotides dephosphorylation: 15, 1
- UTP and CTP de novo biosynthesis: 15, 3
- pyrimidine deoxyribonucleotide phosphorylation: 15, 3
- adenine and adenosine salvage I: 15, 2
- oleate biosynthesis II (animals and fungi): 15, 2
- PWY-8440: 15, 2
- EXC-STARCH-N27: 14, 26
- C4 photosynthetic carbon assimilation cycle, NAD-ME type: 14, 16
- C4 photosynthetic carbon assimilation cycle, PEPCK type: 14, 15
- CMP phosphorylation: 14, 3
- purine deoxyribonucleosides salvage: 14, 3
- hypoglycin biosynthesis: 14, 2
- PEPTIDOGLYCANSYN-PWY2: 14, 10
- 4-hydroxybenzoate biosynthesis I (eukaryotes): 14, 6
- starch biosynthesis: 14, 6
- pentose phosphate pathway (non-oxidative branch): 14, 4
- 3,8-divinyl-chlorophyllide a biosynthesis I (aerobic, light-dependent): 14, 9
- nucleoside and nucleotide degradation (archaea): 13, 2
- starch degradation I: 13, 3
- NAD phosphorylation and dephosphorylation: 13, 5
- sucrose degradation II (sucrose synthase): 13, 4
- UDP-N-acetyl-D-galactosamine biosynthesis II: 13, 6
- L-phenylalanine degradation VI (Stickland reaction): 13, 4
- methylerythritol phosphate pathway I: 13, 8
- methylerythritol phosphate pathway II: 13, 8
- xanthine and xanthosine salvage: 13, 2
- adenine and adenosine salvage V: 13, 1
- purine deoxyribonucleosides degradation II: 13, 1
- purine deoxyribonucleosides degradation I: 13, 1
- 1,4-dichlorobenzene degradation: 13, 5
- 3,5-dichlorocatechol degradation: 13, 5
- 4-chlorocatechol degradation: 13, 5
- 3-chlorocatechol degradation I (ortho): 13, 5
- 4,5-dichlorocatechol degradation: 13, 5
- 3,4,6-trichlorocatechol degradation: 13, 5
- 3-chlorocatechol degradation II (ortho): 13, 5
- 3,8-divinyl-chlorophyllide a biosynthesis III (aerobic, light independent): 13, 10
- adenosine deoxyribonucleotides de novo biosynthesis II: 12, 1
- guanosine deoxyribonucleotides de novo biosynthesis II: 12, 1
- guanosine deoxyribonucleotides de novo biosynthesis I: 12, 1
- adenosine deoxyribonucleotides de novo biosynthesis: 12, 1
- Entner-Doudoroff pathway III (semi-phosphorylative): 12, 6
- (S)-lactate fermentation to propanoate, acetate and hydrogen: 12, 7
- sucrose degradation III (sucrose invertase): 12, 4
- UDP-N-acetyl-D-glucosamine biosynthesis II: 12, 5
- leukotriene biosynthesis: 12, 1
- peptido-conjugates in tissue regeneration biosynthesis: 12, 1
- L-tyrosine degradation V (Stickland reaction): 12, 2
- PWY-8017-2: 12, 2
- sucrose degradation IV (sucrose phosphorylase): 12, 2
- starch degradation V: 12, 5
- salinosporamide A biosynthesis: 12, 2
- fluoroacetate and fluorothreonine biosynthesis: 12, 3
- fatty acid biosynthesis initiation I: 12, 7
- pyruvate decarboxylation to acetyl CoA: 11, 9
- succinate to chytochrome c oxidase via cytochrome c6: 11, 9
- succinate to cytochrome c oxidase via plastocyanin: 11, 9
- CARBOX-HYDROX-BUT-CYC: 11, 7
- Entner-Doudoroff pathway II (non-phosphorylative): 11, 4
- purine nucleobases degradation II (anaerobic): 11, 7
- formaldehyde assimilation I (serine pathway): 11, 8
- tropane alkaloids biosynthesis: 11, 4
- sucrose degradation V (sucrose alpha-glucosidase): 11, 4
- L-valine degradation I: 11, 5
- N10-formyl-tetrahydrofolate biosynthesis: 11, 3
- folate transformations II: 11, 3
- pentose phosphate pathway (partial): 11, 2
- L-histidine biosynthesis: 11, 9
- arsenic detoxification (mammals): 11, 1
- glycine biosynthesis II: 10, 6
- glycine cleavage: 10, 6
- UDP-N-acetylmuramoyl-pentapeptide biosynthesis II (lysine-containing): 10, 8
- UDP-N-acetylmuramoyl-pentapeptide biosynthesis I (meso-diaminopimelate containing): 10, 8
- incomplete reductive TCA cycle: 10, 5
- peptidoglycan recycling I: 10, 6
- beta-alanine biosynthesis II: 10, 3
- tetrahydrofolate biosynthesis: 10, 3
- glycogen biosynthesis I (from ADP-D-Glucose): 10, 5
- dTDP-L-rhamnose biosynthesis: 10, 9
- L-leucine biosynthesis: 10, 8
- L-threonine degradation III (to methylglyoxal): 10, 3
- aerobic respiration II (cytochrome c) (yeast): 9, 11
- NAD salvage pathway I (PNC VI cycle): 9, 4
- NAD de novo biosynthesis I (from aspartate): 9, 5
- adenine salvage: 9, 1
- L-citrulline biosynthesis: 9, 9
- L-proline biosynthesis I: 9, 3
- L-arginine biosynthesis II (acetyl cycle): 9, 7
- L-arginine degradation X (arginine monooxygenase pathway): 9, 4
- glyoxylate cycle: 9, 3
- thiazole component of thiamine diphosphate biosynthesis II: 9, 7
- UDP-N-acetyl-D-glucosamine biosynthesis I: 9, 4
- erythro-tetrahydrobiopterin biosynthesis I: 9, 2
- seleno-amino acid biosynthesis (plants): 9, 3
- L-tryptophan degradation IV (via indole-3-lactate): 9, 2
- starch degradation III: 9, 5
- inosine-5'-phosphate biosynthesis I: 9, 6
- LNT-DEGRADATION: 9, 8
- phytate degradation I: 9, 2
- di-trans,poly-cis-undecaprenyl phosphate biosynthesis: 9, 2
- PWY66-429: 9, 5
- pyruvate fermentation to (R)-acetoin I: 8, 5
- aerobic respiration I (cytochrome c): 8, 11
- NAD phosphorylation and transhydrogenation: 8, 4
- NAD(P)/NADPH interconversion: 8, 5
- L-proline degradation I: 8, 5
- D-galactose degradation I (Leloir pathway): 8, 2
- glucose and glucose-1-phosphate degradation: 8, 2
- trehalose degradation V: 8, 2
- GDP-glucose biosynthesis: 8, 2
- L-aspartate degradation II: 8, 5
- pyruvate fermentation to propanoate I: 8, 4
- L-glutamate degradation II: 8, 5
- L-lysine biosynthesis I: 8, 6
- L-lysine biosynthesis II: 8, 7
- L-lysine biosynthesis VI: 8, 6
- photorespiration II: 8, 7
- UDP-N-acetylmuramoyl-pentapeptide biosynthesis III (meso-diaminopimelate containing): 8, 6
- TRPSYN-PWY2: 8, 8
- acrylate degradation: 8, 3
- propanoyl-CoA degradation II: 8, 3
- glucosylglycerol biosynthesis: 8, 3
- uracil degradation I (reductive): 8, 2
- thymine degradation: 8, 2
- dTMP de novo biosynthesis (mitochondrial): 8, 2
- inosine-5'-phosphate biosynthesis III: 8, 6
- 1,3-dimethylbenzene degradation to 3-methylbenzoate: 8, 9
- 1,4-dimethylbenzene degradation to 4-methylbenzoate: 8, 9
- 3-chlorotoluene degradation II: 8, 9
- salicin biosynthesis: 8, 9
- toluene degradation to benzoate: 8, 9
- caffeine degradation III (bacteria, via demethylation): 8, 2
- theophylline degradation: 8, 2
- indole-3-acetate biosynthesis V (bacteria and fungi): 8, 1
- indole glucosinolate activation (herbivore attack): 8, 1
- adenosylcobinamide-GDP biosynthesis from cobyrinate a,c-diamide: 8, 3
- starch degradation II: 8, 2
- pyruvate fermentation to (R)-acetoin II: 7, 5
- pyruvate fermentation to (S)-acetoin: 7, 5
- poly(ribitol phosphate) wall teichoic acid biosynthesis I (B. subtilis): 7, 22
- poly(ribitol phosphate) wall teichoic acid biosynthesis II (S. aureus): 7, 22
- poly(3-O-beta-D-glucopyranosyl-N-acetylgalactosamine 1-phosphate) wall teichoic acid biosynthesis: 7, 22
- poly(glycerol phosphate) wall teichoic acid biosynthesis: 7, 22
- NAD salvage pathway II (PNC IV cycle): 7, 3
- NAD salvage pathway V (PNC V cycle): 7, 3
- flavin biosynthesis I (bacteria and plants): 7, 3
- 2-oxoisovalerate decarboxylation to isobutanoyl-CoA: 7, 6
- 2-oxoglutarate decarboxylation to succinyl-CoA: 7, 6
- ethylene biosynthesis II (microbes): 7, 4
- L-arginine biosynthesis III (via N-acetyl-L-citrulline): 7, 7
- L-lysine biosynthesis IV: 7, 4
- indole-3-acetate biosynthesis III (bacteria): 7, 2
- indole-3-acetate biosynthesis IV (bacteria): 7, 2
- acrylonitrile degradation I: 7, 2
- PWY-8086-GS: 7, 3
- L-aspartate degradation I: 7, 4
- L-aspartate biosynthesis: 7, 4
- sulfolactate degradation III: 7, 4
- (R)-cysteate degradation: 7, 4
- coenzyme M biosynthesis II: 7, 4
- THRBIOSYN-GS: 7, 4
- PWY1ZNC-1: 7, 3
- photorespiration III: 7, 5
- L-tryptophan biosynthesis: 7, 8
- sucrose biosynthesis III: 7, 3
- formaldehyde oxidation I: 7, 2
- L-lysine degradation I: 7, 11
- L-lysine degradation X: 7, 11
- folate transformations I: 7, 4
- glycogen biosynthesis III (from alpha-maltose 1-phosphate): 7, 2
- beta-alanine biosynthesis I: 7, 7
- myo-inositol biosynthesis: 7, 1
- D-myo-inositol (1,4,5)-trisphosphate degradation: 7, 1
- phosphopantothenate biosynthesis I: 7, 4
- PWY-8187: 7, 1
- cob(II)yrinate a,c-diamide biosynthesis I (early cobalt insertion): 7, 6
- heme b biosynthesis I (aerobic): 7, 3
- adenosylcobinamideGDP salvage from cobinamide II: 7, 2
- photosynthesis light reactions: 7, 6
- aerobic respiration III (alternative oxidase pathway): 7, 5
- (aminomethyl)phosphonate degradation: 6, 2
- glyphosate degradation III: 6, 2
- tetrapyrrole biosynthesis I (from glutamate): 6, 6
- NADPH to cytochrome c oxidase via plastocyanin: 6, 8
- PWY-8148: 6, 2
- 3-hydroxypropanoate cycle: 6, 13
- glyoxylate assimilation: 6, 13
- 3-hydroxypropanoate/4-hydroxybutanate cycle: 6, 13
- NAD de novo biosynthesis IV (anaerobic): 6, 3
- NAD de novo biosynthesis III: 6, 3
- flavin biosynthesis III (fungi): 6, 3
- adenine and adenosine salvage II: 6, 3
- methylglyoxal degradation VI: 6, 6
- glycine betaine degradation I: 6, 3
- 2'-deoxy-alpha-D-ribose 1-phosphate degradation: 6, 4
- L-isoleucine biosynthesis V: 6, 2
- reductive glycine pathway of autotrophic CO2 fixation: 6, 3
- L-Ndelta-acetylornithine biosynthesis: 6, 7
- L-arginine degradation I (arginase pathway): 6, 4
- L-lysine biosynthesis V: 6, 3
- UDP-alpha-D-glucose biosynthesis I: 6, 3
- L-lysine degradation V: 6, 2
- 6-hydroxymethyl-dihydropterin diphosphate biosynthesis I: 6, 1
- threo-tetrahydrobiopterin biosynthesis: 6, 2
- drosopterin and aurodrosopterin biosynthesis: 6, 2
- L-lysine biosynthesis III: 6, 4
- SO4ASSIM-PWY2: 6, 2
- UMP biosynthesis I: 6, 6
- UMP biosynthesis II: 6, 6
- UMP biosynthesis III: 6, 6
- L-cysteine biosynthesis I: 6, 3
- rosmarinic acid biosynthesis I: 6, 2
- L-lysine degradation XI (mammalian): 6, 2
- pyruvate fermentation to butanol I: 6, 2
- UDP-N-acetyl-D-galactosamine biosynthesis III: 6, 2
- streptomycin biosynthesis: 6, 2
- CDP-6-deoxy-D-gulose biosynthesis: 6, 2
- IMPSYN-HIGH-HCO3: 6, 5
- L-arginine degradation VI (arginase 2 pathway): 6, 1
- L-proline biosynthesis III: 6, 1
- mandelate degradation I: 6, 8
- benzoate biosynthesis II (CoA-independent, non-beta-oxidative): 6, 8
- D-phenylglycine degradation: 6, 8
- ethylene glycol degradation: 6, 5
- chorismate biosynthesis from 3-dehydroquinate: 6, 4
- trans-lycopene biosynthesis II (oxygenic phototrophs and green sulfur bacteria): 6, 5
- estradiol biosynthesis I (via estrone): 6, 1
- 2,5-xylenol and 3,5-xylenol degradation: 6, 6
- acyl-[acyl-carrier protein] thioesterase pathway: 6, 2
- palmitoleate biosynthesis II (plants and bacteria): 6, 2
- mycobacterial sulfolipid biosynthesis: 6, 2
- succinate to cytochrome bo oxidase electron transfer: 6, 2
- NADH to fumarate electron transfer: 6, 2
- succinate to cytochrome bd oxidase electron transfer: 6, 2
- hydrogen to fumarate electron transfer: 6, 2
- glycerol-3-phosphate to fumarate electron transfer: 6, 2
- succinate to plastoquinol oxidase: 6, 2
- phosphate acquisition: 5, 1
- C4 photosynthetic carbon assimilation cycle, NADP-ME type: 5, 9
- NAD biosynthesis from 2-amino-3-carboxymuconate semialdehyde: 5, 2
- chitin degradation to ethanol: 5, 2
- glycine betaine degradation III: 5, 2
- ammonia assimilation cycle III: 5, 4
- L-asparagine biosynthesis III (tRNA-dependent): 5, 7
- coenzyme B biosynthesis: 5, 2
- nicotine biosynthesis: 5, 4
- glyphosate degradation II: 5, 1
- tetrahydromonapterin biosynthesis: 5, 1
- preQ0 biosynthesis: 5, 1
- 6-hydroxymethyl-dihydropterin diphosphate biosynthesis IV (Plasmodium): 5, 1
- L-arginine biosynthesis IV (archaebacteria): 5, 4
- ARGSYN-SUCC-PWY: 5, 5
- photorespiration: 5, 3
- beta-alanine degradation II: 5, 3
- detoxification of reactive carbonyls in chloroplasts: 5, 1
- ethylene glycol biosynthesis (engineered): 5, 2
- chitin derivatives degradation: 5, 3
- GDP-mannose biosynthesis: 5, 2
- pentose phosphate pathway (oxidative branch) I: 5, 2
- putrescine degradation I: 5, 8
- 2-methylcitrate cycle I: 5, 3
- 2-methylcitrate cycle II: 5, 3
- pyrimidine ribonucleosides salvage III: 5, 3
- diethylphosphate degradation: 5, 1
- N-acetyl-D-galactosamine degradation: 5, 2
- D-galactosamine and N-acetyl-D-galactosamine degradation: 5, 2
- 5-aminoimidazole ribonucleotide biosynthesis I: 5, 5
- inosine-5'-phosphate biosynthesis II: 5, 3
- N-methyl-Δ1-pyrrolinium cation biosynthesis: 5, 2
- LWP-GS: 5, 3
- rosmarinic acid biosynthesis II: 5, 3
- 5'-deoxyadenosine degradation I: 5, 3
- 4-nitrotoluene degradation I: 5, 10
- p-cymene degradation to p-cumate: 5, 10
- (-)-dehydrodiconiferyl alcohol degradation: 5, 10
- pyridoxal 5'-phosphate biosynthesis I: 5, 6
- chlorophyll a biosynthesis II: 5, 3
- inulin degradation: 5, 1
- m-cresol degradation: 5, 4
- pinoresinol degradation: 5, 7
- cob(II)yrinate a,c-diamide biosynthesis II (late cobalt incorporation): 5, 7
- 3,8-divinyl-chlorophyllide a biosynthesis II (anaerobic): 5, 7
- heptadecane biosynthesis: 5, 2
- alkane biosynthesis I: 5, 2
- adenosylcobinamide-GDP salvage from cobinamide I: 5, 1
- beta-carotene biosynthesis: 5, 1
- delta-carotene biosynthesis: 5, 1
- lutein biosynthesis: 5, 1
- myxol-2' fucoside biosynthesis: 5, 1
- okenone biosynthesis: 5, 1
- isorenieratene biosynthesis I (actinobacteria): 5, 1
- chlorobactene biosynthesis: 5, 1
- flexixanthin biosynthesis: 5, 1
- atrazine degradation I (aerobic): 5, 1
- mycobactin biosynthesis: 5, 2
- cyclopropane fatty acid (CFA) biosynthesis: 5, 1
- sterculate biosynthesis: 5, 1
- peptidoglycan maturation (meso-diaminopimelate containing): 5, 2
- PWY1: 4, 6
- reductive acetyl coenzyme A pathway I (homoacetogenic bacteria): 4, 3
- urea cycle: 4, 3
- flavin biosynthesis II (archaea): 4, 3
- S-adenosyl-L-methionine cycle II: 4, 1
- S-adenosyl-L-methionine salvage I: 4, 1
- PWY-6151-GS: 4, 1
- PWY-5386-1: 4, 3
- L-carnitine degradation III: 4, 7
- L-threonine degradation I: 4, 3
- L-threonine degradation IV: 4, 3
- ammonia assimilation cycle II: 4, 4
- L-aspartate degradation II (aerobic): 4, 3
- L-aspartate degradation III (anaerobic): 4, 3
- stachyose degradation: 4, 3
- purine nucleobases degradation I (anaerobic): 4, 4
- toxoflavin biosynthesis: 4, 2
- L-homoserine biosynthesis: 4, 2
- sulfate activation for sulfonation: 4, 2
- L-serine biosynthesis II: 4, 3
- dimethylsulfoniopropanoate biosynthesis I (Wollastonia): 4, 6
- dimethylsulfoniopropanoate biosynthesis II (Spartina): 4, 6
- L-phenylalanine degradation II (anaerobic): 4, 7
- L-phenylalanine biosynthesis I: 4, 4
- (S)-reticuline biosynthesis I: 4, 1
- L-phenylalanine biosynthesis III (cytosolic, plants): 4, 3
- 4-aminobutanoate degradation III: 4, 5
- L-tyrosine biosynthesis II: 4, 5
- serotonin and melatonin biosynthesis: 4, 1
- traumatin and (Z)-3-hexen-1-yl acetate biosynthesis: 4, 1
- erythritol biosynthesis I: 4, 1
- erythritol biosynthesis II: 4, 1
- N-acetylglucosamine degradation I: 4, 2
- D-sorbitol biosynthesis I: 4, 1
- 1,5-anhydrofructose degradation: 4, 1
- L-methionine biosynthesis II (plants): 4, 2
- GDP-L-fucose biosynthesis I (from GDP-D-mannose): 4, 5
- putrescine degradation IV: 4, 8
- folate polyglutamylation: 4, 2
- 4-hydroxy-2(1H)-quinolone biosynthesis: 4, 3
- sedoheptulose bisphosphate bypass: 4, 1
- 5-aminoimidazole ribonucleotide biosynthesis II: 4, 5
- L-alanine biosynthesis I: 4, 2
- L-leucine degradation I: 4, 2
- mono-trans, poly-cis decaprenyl phosphate biosynthesis: 4, 3
- all-trans-farnesol biosynthesis: 4, 2
- bisabolene biosynthesis (engineered): 4, 2
- phosphopantothenate biosynthesis III (archaebacteria): 4, 3
- CMP-3-deoxy-D-manno-octulosonate biosynthesis: 4, 3
- tetrahydrofolate biosynthesis II: 4, 2
- taurine biosynthesis I: 4, 2
- 2-carboxy-1,4-naphthoquinol biosynthesis: 4, 3
- L-lactaldehyde degradation (anaerobic): 4, 1
- FUCDEGRA-NP: 4, 1
- L-lysine degradation II (L-pipecolate pathway): 4, 1
- L-arginine degradation IX (arginine:pyruvate transaminase pathway): 4, 4
- siroheme biosynthesis: 4, 3
- 4-nitrophenol degradation I: 4, 9
- 4-hydroxyacetophenone degradation: 4, 9
- coenzyme A biosynthesis I (prokaryotic): 4, 2
- coenzyme A biosynthesis III (archaea): 4, 2
- heme b biosynthesis V (aerobic): 4, 2
- S-methyl-5-thio-alpha-D-ribose 1-phosphate degradation III: 4, 2
- lipid IVA biosynthesis: 4, 4
- lipid IVA biosynthesis (Vibrio cholerae serogroup O1 El Tor): 4, 4
- lipid IVA biosynthesis (P. putida): 4, 4
- lipid IVA biosynthesis (P. gingivalis): 4, 4
- lipid IVA biosynthesis (generic): 4, 4
- lipid IVA biosynthesis (H. pylori): 4, 4
- adenosylcobalamin salvage from cobalamin: 4, 1
- cobalamin salvage (eukaryotic): 4, 1
- thiazole component of thiamine diphosphate biosynthesis I: 4, 7
- THIAZOLE-SYN-GS1: 4, 7
- chlorophyll a biosynthesis I: 4, 2
- capsanthin and capsorubin biosynthesis: 4, 1
- violaxanthin, antheraxanthin and zeaxanthin interconversion: 4, 1
- choline biosynthesis III: 4, 1
- phosphatidylcholine biosynthesis I: 4, 1
- phosphatidylcholine biosynthesis II: 4, 1
- diacylglycerol biosynthesis (PUFA enrichment in oilseed): 4, 1
- ricinoleate biosynthesis: 4, 1
- hypusine biosynthesis: 4, 1
- cyclic electron flow: 4, 1
- PWY-8112: 4, 3
- F420-3-BIOSYN-ARCHAEA: 4, 3
- glycolate and glyoxylate degradation I: 3, 4
- pyruvate fermentation to acetate VIII: 3, 11
- fructan biosynthesis: 3, 1
- tetrapyrrole biosynthesis II (from glycine): 3, 3
- ATP biosynthesis: 3, 21
- molybdenum cofactor biosynthesis: 3, 26
- arsenate detoxification I: 3, 31
- polyphosphate metabolism: 3, 1
- PWY-8443: 3, 2
- L-serine degradation: 3, 1
- 2-deoxy-D-ribose degradation I: 3, 3
- L-lysine fermentation to acetate and butanoate: 3, 3
- acetate conversion to acetyl-CoA: 3, 1
- lupulone and humulone biosynthesis: 3, 1
- colupulone and cohumulone biosynthesis: 3, 1
- cis-genanyl-CoA degradation: 3, 1
- adlupulone and adhumulone biosynthesis: 3, 1
- PWY-8328: 3, 1
- L-ornithine biosynthesis II: 3, 2
- L-glutamine biosynthesis I: 3, 2
- glutaminyl-tRNAgln biosynthesis via transamidation: 3, 3
- L-ornithine biosynthesis I: 3, 3
- D-galactose detoxification: 3, 1
- mycolyl-arabinogalactan-peptidoglycan complex biosynthesis: 3, 1
- UDP-alpha-D-galactose biosynthesis: 3, 1
- trehalose degradation II (cytosolic): 3, 1
- trehalose degradation IV: 3, 1
- trehalose degradation I (low osmolarity): 3, 1
- UDP-N-acetyl-alpha-D-mannosaminouronate biosynthesis: 3, 1
- Salmonella enterica serotype O:54 O antigen biosynthesis: 3, 1
- Escherichia coli serotype O:85/Salmonella enterica serotype O:17 O antigen biosynthesis: 3, 1
- Escherichia coli serotype O:1B/Salmonella enterica serotype O:42 O antigen biosynthesis: 3, 1
- ectoine biosynthesis: 3, 2
- norspermidine biosynthesis: 3, 2
- L-methionine biosynthesis IV: 3, 2
- dipicolinate biosynthesis: 3, 2